One subsystem of 1739422.0 (lanl/friendlyNets), a genome-scale metabolic model of Streptococcus sp. HMSC065C01: 8 reactions and 6 genes.
The model file names no subsystems; reactions are grouped by the subsystem or pathway that their identifiers have in BiGG, VMH, KEGG or MetaCyc, so a group may be only a fragment of its pathway.

1. UDP-N-acetylmuramoyl-L-alanyl-D-glutamate:L-lysine gamma-ligase (ADP-forming), EC 6.3.2.7
   L-Lysine + UDP-N-acetylmuramoyl-L-alanyl-D-glutamate + ATP -> UDP-N-acetylmuramoyl-L-alanyl-D-glutamyl-L-lysine + ADP + Phosphate + H+  (cytosol)
   Genes: WP_070595298.1

2. UDP-N-acetylmuramoyl-L-alanyl-D-glutamyl-L-lysine:alanyl-D-alanine, EC 6.3.2.10
   Ala-Ala + UDP-N-acetylmuramoyl-L-alanyl-gamma-D-glutamyl-L-lysine + ATP -> ADP + Phosphate + H+ + UDPMurAc(oyl-L-Ala-D-gamma-Glu-L-Lys-D-Ala-D-Ala)  (cytosol)
   Genes: WP_070595115.1

3. UDPMurAc(oyl-L-Ala-D-gamma-Glu-L-Lys-D-Ala-D-Ala):undecaprenyl-phosphate phospho-N-acetylmuramoyl-pentapeptide-transferase, EC 2.7.8.13
   Undecaprenylphosphate + UDPMurAc(oyl-L-Ala-D-gamma-Glu-L-Lys-D-Ala-D-Ala) <-> MurAc(oyl-L-Ala-D-gamma-Glu-L-Lys-D-Ala-D-Ala)-diphospho- undecaprenol + UMP  (cytosol)
   Genes: WP_049490973.1

4. UDP-N-acetylmuramoyl-L-alanyl-gamma-D-glutamyl-meso-2,6-diaminopimeloyl-D-alanyl-D-alanine:undecaprenyl-phosphate phospho-N-acetylmuramoyl-pentapeptide-transferase, EC 2.7.8.13
   UDP-N-acetylmuramoyl-L-alanyl-D-glutamyl-6-carboxy-L-lysyl-D-alanyl- D-alanine + Undecaprenylphosphate <-> UMP + Undecaprenyl-diphospho-N-acetylmuramoyl-L-alanyl-D-glutamyl-meso-2-6-diaminopimeloyl-D-alanyl-D-alanine  (cytosol)
   Genes: WP_049490973.1

5. UDP-N-acetyl-D-glucosamine:undecaprenyl-diphospho-N-acetylmuramoyl-L-alanyl-gamma-D-glutamyl-meso-2,6-diaminopimeloyl-D-alanyl-D-alanine 4-beta-N-acetylglucosaminlytransferase, EC 2.4.1.227
   UDP-N-acetylglucosamine + Undecaprenyl-diphospho-N-acetylmuramoyl-L-alanyl-D-glutamyl-meso-2-6-diaminopimeloyl-D-alanyl-D-alanine <-> Undecaprenyl-diphospho-N-acetylmuramoyl--N-acetylglucosamine-L-ala-D-glu-meso-2-6-diaminopimeloyl-D-ala-D-ala + UDP  (cytosol)
   Genes: WP_042759943.1

6. UDP-N-acetyl-D-glucosamine:N-acetyl-alpha-D-muramyl(oyl-L-Ala-gamma-D-Glu-L-Lys-D-Ala-D-Ala)-diphosphoundecaprenol 4-beta-N-acetylglucosaminlytransferase, EC 2.4.1.227
   UDP-N-acetylglucosamine + MurAc(oyl-L-Ala-D-gamma-Glu-L-Lys-D-Ala-D-Ala)-diphospho- undecaprenol <-> UDP + Undecaprenyl-diphospho-N-acetylmuramoyl-(N-acetylglucosamine)-L-alanyl-gamma-D-glutamyl-L-lysyl-D-alanyl-D-alanine  (cytosol)
   Genes: WP_042759943.1

7. Undecaprenyl-diphospho-N-acetylmuramoyl-(N-acetylglucosamine)-L-alanyl-gamma-D-glutamyl-L-lysyl-D-alanyl-D-alanine:ammonia ligase (ADP-forming), EC 6.3.5.-
   Undecaprenyl-diphospho-N-acetylmuramoyl-(N-acetylglucosamine)-L-alanyl-gamma-D-glutamyl-L-lysyl-D-alanyl-D-alanine + ATP + NH3 -> Undecaprenyl-diphospho-N-acetylmuramoyl-(N-acetylglucosamine)-L-alanyl-D-isoglutaminyl-L-lysyl-D-alanyl-D-alanine + ADP + Phosphate + H+  (cytosol)
   Genes: WP_003016943.1

8. Undecaprenyl-diphosphate phosphohydrolase, EC 3.6.1.27
   H2O + Bactoprenyl diphosphate -> Phosphate + 2 H+ + Undecaprenylphosphate  (cytosol)
   Genes: WP_013904699.1

Genes: WP_042759943.1, WP_049490973.1, WP_070595298.1, WP_003016943.1, WP_070595115.1, WP_013904699.1

Subsystem: Peptidoglycan biosynthesis